One subsystem of RPal_CGA009_base (Unsaif/metabolic_modelling_advancements), a genome-scale metabolic model of an organism or community that the file does not name: 10 reactions and 7 genes.
The model file names no subsystems; reactions are grouped by the subsystem or pathway that their identifiers have in BiGG, VMH, KEGG or MetaCyc, so a group may be only a fragment of its pathway.

reaction | equation | compartment | EC | gene rule | PMID
Aldehyde dehydrogenase  propanal  NAD | H2O + NAD+ + Propanal => 2 H+ + NADH + Propionate (n-C3:0) | cytosol | - | WP_011155683.1 | -
Aldehyde dehydrogenase  aminoacetaldehyde  NAD | H2O + NAD+ + Aminoacetaldehyde => Glycine + H+ + NADH | cytosol | - | WP_011155683.1 | -
Aldehyde dehydrogenase  hexanal  NAD | H2O + NAD+ + Hexanal => 2 H+ + Hexanoate (n-C6:0) + NADH | cytosol | 1.2.1.3, 1.2.1.36, 1.2.1.48 | WP_011155683.1 | -
FORAMD | H2O + Formamide => Formate + Ammonium | cytosol | 3.5.1.49 | WP_011157478.1 or WP_042440888.1 | -
Glyoxalate carboligase | 2 Glyoxylate + H+ => CO2 + 2 Hydroxy 3 oxopropanoate | cytosol | 4.1.1.47 | - | -
2 hydroxy 3 oxopropionate reductase  NAD | (R)-Glycerate + NAD+ <=> H+ + NADH + 2 Hydroxy 3 oxopropanoate | cytosol | 1.1.1, 1.1.1.60 | WP_011157528.1 | -
Inositol catabolic reactions  lumped | ATP + 2-Inosose => ADP + Dihydroxyacetone phosphate + 2 H+ + Malonate semialdehyde | cytosol | - | - | -
Maltodextrin glucosidase  dextrin | 2 H2O + Dextrin => 2 D-Glucose | cytosol | - | WP_011160291.1 | -
B phosphoglucomutase | Beta D glucose 6 phosphate <=> Beta D Glucose 1 phosphate | cytosol | 5.4.2.6 | WP_011160054.1 | -
Salicin 6 phosphate glucohydrolase | H2O + Salicin 6-phosphate => D-Glucose 6-phosphate + 2 Hydroxymethyl phenol | cytosol | 3.2.1.86 | WP_011157462.1 | -

Genes: WP_011155683.1, WP_011157478.1, WP_042440888.1, WP_011157528.1, WP_011160291.1, WP_011160054.1, WP_011157462.1

Subsystem: Carbohydrates and related molecules